D-Glutamine and D-glutamate metabolism in Syntrophobacter fumaroxidans (strain DSM 10017 / MPOB)
Subsystem of Path2Models BMID000000140252, a genome-scale metabolic model of Syntrophobacter fumaroxidans (strain DSM 10017 / MPOB). It holds 6 reactions and 24 genes.
The model assigns no subsystems; reactions are grouped by the KEGG pathway of their KEGG reaction, so a group may be only a fragment of its pathway. Arrows are two-way because the pipeline did not curate directions.

reaction | equation | compartment | EC | gene rule | PMID
UDP-N-acetylmuramoyl-L-alanine:D-glutamate ligase(ADP-forming) | H(+) + ADP + phosphate + UDP-N-acetylmuramoyl-L-alanyl-D-glutamate(4-) <=> UDP-N-acetylmuramoyl-L-alaninate(3-) + ATP + D-glutamate | intracellular | 6.3.2.9 | Sfum_3468 or MetaCyc_GH6P_3524_MONOMER | -
glutamate racemase | L-glutamate <=> D-glutamate | intracellular | 5.1.1.3 | Sfum_3010 or Sfum_3052 or MetaCyc_GH6P_3063_MONOMER or MetaCyc_GH6P_3105_MONOMER | -
UDP-N-acetylmuramate:L-alanine ligase (ADP-forming) | H(+) + UDP-N-acetylmuramoyl-L-alaninate(3-) + ADP + phosphate <=> ATP + L-alanine zwitterion + UDP-N-acetyl-alpha-D-muramate | intracellular | 6.3.2.8 | Sfum_3470 or MetaCyc_GH6P_3526_MONOMER | -
L-Glutamine amidohydrolase | H2O + L-glutamine zwitterion <=> NH4(+) + L-glutamate | intracellular | 1.4.1.13, 1.4.7.1, 3.5.1.2, 3.5.1.38, 4.3.3.6, 6.3.5.4, 6.3.5.5 | Sfum_0576 or MetaCyc_GH6P_687_MONOMER or MetaCyc_GH6P_986_MONOMER or MetaCyc_GH6P_1759_MONOMER or MetaCyc_GH6P_1760_MONOMER or MetaCyc_GH6P_2188_MONOMER or MetaCyc_GH6P_4126_MONOMER or MetaCyc_GH6P_9_MONOMER or MetaCyc_GH6P_10_MONOMER or MetaCyc_GH6P_3970_MONOMER | -
L-glutamate:NAD+ oxidoreductase (deaminating) | H2O + NAD(+) + L-glutamate <=> H(+) + NADH(2-) + NH4(+) + 2-oxoglutarate | intracellular | 1.4.1.2, 1.4.1.3, 1.4.1.4 | Sfum_3244 or Sfum_3265 or Sfum_1171 or Sfum_1665 or Sfum_1724 or Sfum_2150 | -
L-Glutamate:NADP+ oxidoreductase (deaminating) | H2O + NADP(+) + L-glutamate <=> H(+) + NH4(+) + 2-oxoglutarate + NADPH | intracellular | 1.4.1.13, 1.4.1.2, 1.4.1.3, 1.4.1.4 | Sfum_3244 or Sfum_3265 or Sfum_1171 or Sfum_1665 or Sfum_1724 or Sfum_2150 or MetaCyc_GH6P_1760_MONOMER or MetaCyc_GH6P_2188_MONOMER | -

Genes: Sfum_3244, Sfum_3265, Sfum_1171, Sfum_1665, Sfum_1724, Sfum_2150, MetaCyc_GH6P_1760_MONOMER, MetaCyc_GH6P_2188_MONOMER, Sfum_3470, MetaCyc_GH6P_3526_MONOMER, Sfum_3468, MetaCyc_GH6P_3524_MONOMER, Sfum_3010, Sfum_3052, MetaCyc_GH6P_3063_MONOMER, MetaCyc_GH6P_3105_MONOMER, Sfum_0576, MetaCyc_GH6P_687_MONOMER, MetaCyc_GH6P_986_MONOMER, MetaCyc_GH6P_1759_MONOMER, MetaCyc_GH6P_4126_MONOMER, MetaCyc_GH6P_9_MONOMER, MetaCyc_GH6P_10_MONOMER, MetaCyc_GH6P_3970_MONOMER